Cardiolipin Biosynthesis CL(15:0/a-15:0/16:0/19:0) (SMP0300345)

Organism: Mus musculus
Category: Metabolite Pathway / Metabolic

Description
Cardiolipin (CL) is an important component of the inner mitochondrial membrane where it constitutes about 20% of the total lipid composition. It is essential for the optimal function of numerous enzymes that are involved in mitochondrial energy metabolism (Wikipedia). Cardiolipin biosynthesis occurs mainly in the mitochondria, but there also exists an alternative synthesis route for CDP-diacylglycerol that takes place in the endoplasmic reticulum. This second route may supplement this pathway. All membrane-localized enzymes are coloured dark green in the image. First, dihydroxyacetone phosphate (or glycerone phosphate) from glycolysis is used by the cytosolic enzyme glycerol-3-phosphate dehydrogenase [NAD(+)] to synthesize sn-glycerol 3-phosphate. Second, the mitochondrial outer membrane enzyme glycerol-3-phosphate acyltransferase esterifies an acyl-group to the sn-1 position of sn-glycerol 3-phosphate to form 1-acyl-sn-glycerol 3-phosphate (lysophosphatidic acid or LPA). Third, the enzyme 1-acyl-sn-glycerol-3-phosphate acyltransferase converts LPA into phosphatidic acid (PA or 1,2-diacyl-sn-glycerol 3-phosphate) by esterifying an acyl-group to the sn-2 position of the glycerol backbone. PA is then transferred to the inner mitochondrial membrane to continue cardiolipin synthesis. Fourth, magnesium-dependent phosphatidate cytidylyltransferase catalyzes the conversion of PA into CDP-diacylglycerol. Fifth, CDP-diacylglycerol--glycerol-3-phosphate 3-phosphatidyltransferase synthesizes phosphatidylglycerophosphate (PGP). Sixth, phosphatidylglycerophosphatase and protein-tyrosine phosphatase dephosphorylates PGP to form phosphatidylglycerol (PG). Last, cardiolipin synthase catalyzes the synthesis of cardiolipin by transferring a phosphatidyl group from a second CDP-diacylglycerol to PG. It requires a divalent metal cation cofactor.

References
PMID 3027100, PMID 3755721, PMID 3015943, PMID 1721057, PMID 16682971, PMID 16141072